One subsystem of Galagan2015 (erolkavvas/iEK1011_materials), a genome-scale metabolic model of Mycobacterium tuberculosis H37Rv: 9 reactions and 11 genes.

reaction | equation | compartment | EC | gene rule | PMID
hypothetical reaction | 4 ACCOA → PIMELOYL_COA + 3 COA | cytoplasm | - | - | -
probable-8-amino-7-oxononanoate synthase bioF1, bioF2 | ALA + PIMELOYL_COA → COA + CO2 + 8_AMINO7_OXONONANOATE | cytoplasm | - | bioF1 [Rv1569] and bioF2 [Rv0032] | -
probable adenosylmethionine-8-amino-7-oxononanoate amino transferase bioA | SAM + 8_AMINO7_OXONONANOATE → SAM_2_OXOBUTANOATE + 7_8_DIAMINONONANOATE | cytoplasm | - | bioA [Rv1568] | -
probable dethiobiotin synthase bioD | 7_8_DIAMINONONANOATE + ATP + CO2 → Dethiobiotin + ADP | cytoplasm | - | bioD [Rv1570] | -
biotin synthase bioB | Dethiobiotin + SAM + H2S → BIOT + DA | cytoplasm | - | bioB [Rv1589] | -
biotin?[acetyl-CoA-carboxylase] ligase, birA | BIOT + ATP → BIOTIN_BCCP + PPi + AMP | cytoplasm | - | birA [Rv3279c] | -
acetyl/propionyl-CoA carboxylase alpha subunit encoding both biotin carboxylase and BCCP. Three paralogues in Mtb: accA1, accA2, accA3. | ATP + BIOTIN_BCCP + HCO3 → BIOTIN_CO2 + PI + ADP | cytoplasm | - | accA1 [Rv2501c] or accA2 [Rv0973c] or accA3 [Rv3285] | -
artificial reaction to regenerate SAM | SAM_2_OXOBUTANOATE → SAM | cytoplasm | - | - | -
carbonic anhydrase | CO2 → HCO3 | cytoplasm | - | canB [Rv3588c] or canA [Rv1284] | -

Genes: bioF1, bioF2, bioA, bioD, bioB, canB, canA, birA, accA1, accA2, accA3

Subsystem: Biotin metabolism